A KEGG organism pathway
Organism: Mycolicibacterium vanbaalenii (Prokaryotes > Bacteria > Actinomycetota > Mycolicibacterium)
Projected from a reference pathway through KEGG orthologs, so not all of it need apply to this organism.

[Reaction sequence 1]
1) D-Fructose 6-phosphate => D-Glucosamine 6-phosphate. L-Glutamine + D-Fructose 6-phosphate <=> L-Glutamate + D-Glucosamine 6-phosphate (R00768, EC 2.6.1.16). Catalysed by glutamine---fructose-6-phosphate transaminase (isomerizing): Mvan_1480.
2) D-Glucosamine 6-phosphate => alpha-D-Glucosamine 1-phosphate. alpha-D-Glucosamine 1-phosphate <=> D-Glucosamine 6-phosphate (R02060, EC 5.4.2.10). Catalysed by phosphoglucosamine mutase: Mvan_1472.
3) alpha-D-Glucosamine 1-phosphate => N-Acetyl-alpha-D-glucosamine 1-phosphate. Acetyl-CoA + alpha-D-Glucosamine 1-phosphate <=> CoA + N-Acetyl-alpha-D-glucosamine 1-phosphate (R05332, EC 2.3.1.157). Catalysed by bifunctional UDP-N-acetylglucosamine pyrophosphorylase / glucosamine-1-phosphate N-acetyltransferase: Mvan_4782.
4) N-Acetyl-alpha-D-glucosamine 1-phosphate => UDP-N-acetyl-alpha-D-glucosamine. UTP + N-Acetyl-alpha-D-glucosamine 1-phosphate <=> Diphosphate + UDP-N-acetyl-alpha-D-glucosamine (R00416, EC 2.7.7.23). Catalysed by bifunctional UDP-N-acetylglucosamine pyrophosphorylase / glucosamine-1-phosphate N-acetyltransferase: Mvan_4782.
5) UDP-N-acetyl-alpha-D-glucosamine => UDP-N-acetyl-3-(1-carboxyvinyl)-D-glucosamine. Phosphoenolpyruvate + UDP-N-acetyl-alpha-D-glucosamine <=> UDP-N-acetyl-3-(1-carboxyvinyl)-D-glucosamine + Orthophosphate (R00660, EC 2.5.1.7). Catalysed by UDP-N-acetylglucosamine 1-carboxyvinyltransferase: Mvan_4324.
6) UDP-N-acetyl-3-(1-carboxyvinyl)-D-glucosamine => UDP-N-acetylmuramate. UDP-N-acetylmuramate + NAD+ <=> UDP-N-acetyl-3-(1-carboxyvinyl)-D-glucosamine + NADH + H+ (R03191, EC 1.3.1.98). Catalysed by UDP-N-acetylmuramate dehydrogenase: Mvan_0823. Alternatively: UDP-N-acetylmuramate + NADP+ <=> UDP-N-acetyl-3-(1-carboxyvinyl)-D-glucosamine + NADPH + H+ (R03192, EC 1.3.1.98). Catalysed by UDP-N-acetylmuramate dehydrogenase: Mvan_0823.

[Reaction sequence 2]
1) alpha-D-Glucose => alpha-D-Glucose 6-phosphate. ATP + alpha-D-Glucose <=> ADP + alpha-D-Glucose 6-phosphate (R01786, EC 2.7.1.2). Catalysed by glucokinase: Mvan_1251. Alternatively: Polyphosphate + alpha-D-Glucose <=> Polyphosphate + alpha-D-Glucose 6-phosphate (R02189, EC 2.7.1.63). Catalysed by polyphosphate glucokinase: Mvan_2462.
2) alpha-D-Glucose 6-phosphate => D-Glucose 1-phosphate. D-Glucose 1-phosphate <=> alpha-D-Glucose 6-phosphate (R00959, EC 5.4.2.2). Catalysed by phosphoglucomutase: Mvan_1950.
3) D-Glucose 1-phosphate => UDP-glucose. UTP + D-Glucose 1-phosphate <=> Diphosphate + UDP-glucose (R00289, EC 2.7.7.9). Catalysed by UTP--glucose-1-phosphate uridylyltransferase: Mvan_4833.

[Reaction sequence 3]
1) D-Glucose 1-phosphate => dTDP-glucose. dTTP + D-Glucose 1-phosphate <=> Diphosphate + dTDP-glucose (R02328, EC 2.7.7.24). Catalysed by glucose-1-phosphate thymidylyltransferase: Mvan_0603.
2) dTDP-glucose => dTDP-4-oxo-6-deoxy-D-glucose. dTDP-glucose <=> dTDP-4-oxo-6-deoxy-D-glucose + H2O (R06513, EC 4.2.1.46). Catalysed by dTDP-glucose 4,6-dehydratase: Mvan_1365.
3) dTDP-4-oxo-6-deoxy-D-glucose <=> dTDP-4-dehydro-beta-L-rhamnose (R06514, EC 5.1.3.13). Catalysed by dTDP-4-dehydrorhamnose 3,5-epimerase: Mvan_0213, Mvan_1364.
4) dTDP-4-dehydro-beta-L-rhamnose => dTDP-L-rhamnose. dTDP-L-rhamnose + NADP+ <=> dTDP-4-dehydro-beta-L-rhamnose + NADPH + H+ (R02777, EC 1.1.1.133). Catalysed by dTDP-4-dehydrorhamnose reductase: Mvan_1727.

[Reaction sequence 4]
1) D-Fructose 6-phosphate <=> D-Mannose 6-phosphate. D-Mannose 6-phosphate <=> D-Fructose 6-phosphate (R00772, EC 5.3.1.8). Catalysed by mannose-6-phosphate isomerase: Mvan_1739.
2) D-Mannose 6-phosphate <=> D-Mannose 1-phosphate (R01818, EC 5.4.2.8). Catalysed by phosphomannomutase: Mvan_1607, Mvan_1737.
3) D-Mannose 1-phosphate => GDP-mannose. GTP + D-Mannose 1-phosphate <=> Diphosphate + GDP-mannose (R00885, EC 2.7.7.13). Catalysed by mannose-1-phosphate guanylyltransferase: Mvan_1729.

[Reaction sequence 5]
1) UDP-glucose <=> UDP-alpha-D-galactose (R00291, EC 5.1.3.2). Catalysed by UDP-glucose 4-epimerase: Mvan_0840, Mvan_5389, Mvan_5808.
2) UDP-alpha-D-galactose <=> UDP-alpha-D-galactofuranose (R00505, EC 5.4.99.9). Catalysed by UDP-galactopyranose mutase: Mvan_5650.

[Further reactions]
* D-Glucose 1-phosphate => CDP-glucose. CTP + D-Glucose 1-phosphate <=> Diphosphate + CDP-glucose (R00956, EC 2.7.7.33). Catalysed by glucose-1-phosphate cytidylyltransferase: Mvan_0216.
* UDP-glucose => UDP-glucuronate. UDP-glucose + H2O + 2 NAD+ <=> UDP-glucuronate + 2 NADH + 2 H+ (R00286, EC 1.1.1.22). Catalysed by UDPglucose 6-dehydrogenase: Mvan_0598.
* D-Glucose 1-phosphate => ADP-glucose. ATP + D-Glucose 1-phosphate <=> Diphosphate + ADP-glucose (R00948, EC 2.7.7.27). Catalysed by glucose-1-phosphate adenylyltransferase: Mvan_4503.
* GDP-mannose => GDP-D-mannuronate. GDP-mannose + H2O + 2 NAD+ <=> GDP-D-mannuronate + 2 NADH + 2 H+ (R00880, EC 1.1.1.132). Catalysed by GDP-mannose 6-dehydrogenase: Mvan_1699.
* dTDP-6-deoxy-beta-L-talose <=> dTDP-L-rhamnose (R10279, EC 5.1.3.25). Catalysed by dTDP-L-rhamnose 4-epimerase: Mvan_0882.
* alpha-D-Glucose 6-phosphate <=> D-Fructose 6-phosphate (R13199, EC 5.3.1.9). Catalysed by glucose-6-phosphate isomerase: Mvan_4877.
* UDP-glucose => UDP-6-sulfoquinovose. UDP-glucose + Sulfite <=> UDP-6-sulfoquinovose + H2O (R05775, EC 3.13.1.1). Catalysed by UDP-sulfoquinovose synthase: Mvan_5143.
* UDP-L-arabinose <=> UDP-L-arabinofuranose (R09009, EC 5.4.99.9). Catalysed by UDP-galactopyranose mutase: Mvan_5650.
* D-Fructose => D-Fructose 6-phosphate. ATP + D-Fructose <=> ADP + D-Fructose 6-phosphate (R00760, EC 2.7.1.4). Catalysed by fructokinase: Mvan_4916.

Name of this pathway: Biosynthesis of nucleotide sugars - Mycolicibacterium vanbaalenii
KEGG pathway mva01250
Class: Pathway map

[Modules complete in this genome]
* UDP-Glc biosynthesis, Glc => UDP-Glc (M00549)
* dTDP-L-Rha biosynthesis, Glc-1P => dTDP-L-Rha (M00793)
* UDP-GlcNAc biosynthesis, prokaryotes, Fru-6P => UDP-GlcNAc (M00909)
* UDP-MurNAc biosynthesis, Fru-6P => UDP-MurNAc (M00995)
* UDP-Galf biosynthesis, UDP-Glc => UDP-Galf (M01004)
* GDP-Man biosynthesis, Fru-6P => GDP-Man (M01000)
